Tyrosine, Tryptophan, and Phenylalanine Metabolism in an organism or community that the file does not name
Subsystem of SRR9205656.asm1 (Gibbons-Lab/2021_microbiome_course_data), a genome-scale metabolic model of an organism or community that the file does not name. It holds 21 reactions and 28 genes.
The model file names no subsystems; reactions are grouped by the subsystem or pathway that their identifiers have in BiGG, VMH, KEGG or MetaCyc, so a group may be only a fragment of its pathway.

- D-Erythrose 4-phosphate + H2O + Phosphoenolpyruvate => 2-Dehydro-3-deoxy-D-arabino-heptonate 7-phosphate + Phosphate in the cytosol. 3-deoxy-D-arabino-heptulosonate 7-phosphate synthetase (EC 2.5.1.54), encoded by k141_31_100.
- 2-Dehydro-3-deoxy-D-arabino-heptonate 7-phosphate => 3-Dehydroquinate + Phosphate in the cytosol. 3-dehydroquinate synthase (EC 4.2.3.4), encoded by k141_74_139 or k141_96_170.
- 3-Dehydroquinate => 3-Dehydroshikimate + H2O in the cytosol. 3-dehydroquinate dehydratase, irreversible (EC 4.2.1.10), encoded by k141_111_19 or k141_120_84 or k141_96_170.
- 3-Dehydroshikimate + H+ + NADPH <=> NADP+ + Shikimate in the cytosol. Shikimate dehydrogenase (EC 1.1.1.25, 1.1.1.282), encoded by k141_17_123 or k141_96_170.
- ATP + Shikimate => ADP + H+ + Shikimate 5-phosphate in the cytosol. Shikimate kinase (EC 2.7.1.71), encoded by k141_107_21 or k141_74_139 or k141_96_170.
- Phosphoenolpyruvate + Shikimate 5-phosphate <=> 5-O-(1-Carboxyvinyl)-3-phosphoshikimate + Phosphate in the cytosol. 3-phosphoshikimate 1-carboxyvinyltransferase (EC 2.5.1.19), encoded by k141_96_170.
- 5-O-(1-Carboxyvinyl)-3-phosphoshikimate => Chorismate + Phosphate in the cytosol. Chorismate synthase (EC 4.2.3.5), encoded by k141_116_250.
- Chorismate + L-Glutamine => Anthranilate + L-Glutamate + H+ + Pyruvate in the cytosol. Anthranilate synthase (EC 4.1.3.27), encoded by k141_14_46 or k141_14_47 or (k141_14_45 and k141_14_47) or (k141_14_46 and k141_14_47).
- Anthranilate + 5-Phospho-alpha-D-ribose 1-diphosphate => Diphosphate + N-(5-Phospho-D-ribosyl)anthranilate in the cytosol. Anthranilate phosphoribosyltransferase (EC 2.4.2.18), encoded by k141_14_45 or k141_14_46 or k141_14_47.
- N-(5-Phospho-D-ribosyl)anthranilate => 1-(2-Carboxyphenylamino)-1-deoxy-D-ribulose 5-phosphate in the cytosol. Phosphoribosylanthranilate isomerase (irreversible) (EC 5.3.1.24), encoded by k141_14_43 or k141_14_44 or k141_41_132.
- 1-(2-Carboxyphenylamino)-1-deoxy-D-ribulose 5-phosphate + H+ => C'-(3-Indolyl)-glycerol 3-phosphate + CO2 + H2O in the cytosol. Indole-3-glycerol-phosphate synthase (EC 4.1.1.48), encoded by k141_14_44 or k141_14_46.
- C'-(3-Indolyl)-glycerol 3-phosphate + L-Serine => Glyceraldehyde 3-phosphate + H2O + L-Tryptophan in the cytosol. Tryptophan synthase (indoleglycerol phosphate) (EC 4.2.1.20), encoded by k141_14_42 or k141_14_48 or (k141_14_42 and k141_14_48) or (k141_14_42 and k141_17_4) or (k141_14_42 and k141_14_48 and k141_17_4).
- H2O + L-Tryptophan <=> Indole + Ammonium + Pyruvate in the cytosol. Tryptophanase (L-tryptophan) (EC 4.1.99.1), encoded by k141_41_17.
- Indole + L-Serine => H2O + L-Tryptophan in the cytosol. Tryptophan synthase (indole) (EC 4.2.1.122, 4.2.1.20), encoded by k141_14_48 or k141_17_4 or (k141_14_42 and k141_14_48).
- C'-(3-Indolyl)-glycerol 3-phosphate => Glyceraldehyde 3-phosphate + Indole in the cytosol. Tryptophan synthase (indoleglycerol phosphate) (EC 4.1.2.8, 4.2.1.20), encoded by k141_14_42 or k141_14_48 or (k141_14_42 and k141_14_48).
- 2-Oxoglutarate + L-Phenylalanine <=> L-Glutamate + Phenylpyruvate in the cytosol. Phenylalanine transaminase (EC 2.6.1.1, 2.6.1.5, 2.6.1.57, 2.6.1.9), encoded by k141_100_32 or k141_107_39 or k141_31_101 or k141_41_33 or k141_44_11 or k141_50_11 or k141_75_73 or k141_88_62.
- 2-Oxoglutarate + L-Tyrosine <=> 3-(4-Hydroxyphenyl)pyruvate + L-Glutamate in the cytosol. Tyrosine transaminase (EC 2.6.1.1, 2.6.1.5, 2.6.1.57, 2.6.1.9), encoded by k141_100_32 or k141_107_39 or k141_31_101 or k141_41_33 or k141_44_11 or k141_50_11 or k141_75_73 or k141_88_62.
- 3-(4-Hydroxyphenyl)pyruvate + L-Glutamate => 2-Oxoglutarate + L-Tyrosine in the cytosol. Tyrosine transaminase  irreversible (EC 2.6.1.1, 2.6.1.5, 2.6.1.57, 2.6.1.9), encoded by k141_44_11 or k141_88_62.
- Chorismate => Prephenate in the cytosol. Chorismate mutase (EC 5.4.99.5), encoded by k141_31_100 or k141_31_102 or k141_31_99.
- NAD+ + Prephenate => 3-(4-Hydroxyphenyl)pyruvate + CO2 + NADH in the cytosol. Prephenate dehydrogenase (EC 1.3.1.12), encoded by k141_31_99.
- H+ + Prephenate => CO2 + H2O + Phenylpyruvate in the cytosol. Prephenate dehydratase (EC 4.2.1.51, 4.2.1.91), encoded by k141_31_102.

Genes: k141_14_45, k141_14_46, k141_14_47, k141_31_100, k141_31_102, k141_31_99, k141_116_250, k141_74_139, k141_96_170, k141_111_19, k141_120_84, k141_14_44, k141_100_32, k141_107_39, k141_31_101, k141_41_33, k141_44_11, k141_50_11, k141_75_73, k141_88_62, k141_14_43, k141_41_132, k141_17_123, k141_107_21, k141_41_17, k141_14_42, k141_14_48, k141_17_4